Lactobacillus sp. HMSC078F07 (Tjmoutinho/Lactobacillus): Purine metabolism
Organism: Lactobacillus sp. HMSC078F07
54 reactions and 40 genes.
The model file names no subsystems; reactions are grouped by the subsystem or pathway that their identifiers have in BiGG, VMH, KEGG or MetaCyc, so a group may be only a fragment of its pathway.

reaction | equation | compartment | EC | gene rule | PMID
rxn00062_c: ATP phosphohydrolase (protein-secreting) | H2O + ATP => ADP + Phosphate + H+ | cytosol | 3.6.1.15, 3.6.1.3, 3.6.1.5 | 1715181_._3_._peg_._1029 or 1715181_._3_._peg_._1802 | -
rxn00242_c: guanosine-3',5'-bis(diphosphate) 3'-diphosphohydrolase | H2O + Guanosine 3',5'-bis(diphosphate) => PPi + GDP | cytosol | 3.1.7.2 | 1715181_._3_._peg_._1980 | -
rxn00097_c: ATP:AMP phosphotransferase | ATP + AMP + H+ <=> 2 ADP | cytosol | 2.7.4.3 | 1715181_._3_._peg_._1447 | -
rxn05234_c: 2'-Deoxyguanosine 5'-triphosphate:oxydized-thioredoxin 2'-oxidoreductase | GTP + trdrd => H2O + dGTP + trdox | cytosol | 1.17.4.2 | 1715181_._3_._peg_._796 | -
rxn01353_c: ATP:dGDP phosphotransferase | ATP + dGDP <=> ADP + dGTP | cytosol | 2.7.4.6 | 1715181_._3_._peg_._2777 | -
rxn01444_c: ATP:deoxyguanosine 5'-phosphotransferase | ATP + Deoxyguanosine <=> ADP + H+ + dGMP | cytosol | 2.7.1.113 | (1715181_._3_._peg_._2457 and 1715181_._3_._peg_._2457) or 1715181_._3_._peg_._2457 | -
rxn01509_c: ATP:(d)GMP phosphotransferase | ATP + H+ + dGMP <=> ADP + dGDP | cytosol | 2.7.4.12, 2.7.4.8 | 1715181_._3_._peg_._2069 or 1715181_._3_._peg_._2069 | -
rxn00790_c: 5-phosphoribosylamine:diphosphate phospho-alpha-D-ribosyltransferase (glutamate-amidating) | H2O + L-Glutamine + PRPP => PPi + L-Glutamate + H+ + 5-Phosphoribosylamine | cytosol | 2.4.2.14 | 1715181_._3_._peg_._1079 or 1715181_._3_._peg_._1102 | -
rxn02895_c: 5-Phospho-D-ribosylamine:glycine ligase (ADP-forming) | ATP + Glycine + 5-Phosphoribosylamine => ADP + Phosphate + H+ + GAR | cytosol | 6.3.4.13 | 1715181_._3_._peg_._2206 | -
rxn03004_c: 10-Formyltetrahydrofolate:5'-phosphoribosylglycinamide formyltransferase | 10-Formyltetrahydrofolate + GAR <=> H+ + Tetrahydrofolate + N-Formyl-GAR | cytosol | 2.1.2.2 | 1715181_._3_._peg_._1077 or 1715181_._3_._peg_._1077 | -
rxn03137_c: 10-Formyltetrahydrofolate:5'-phosphoribosyl-5-amino-4-imidazolecarboxamide formyltransferase | 10-Formyltetrahydrofolate + AICAR <=> Tetrahydrofolate + FAICAR | cytosol | 2.1.2.3 | 1715181_._3_._peg_._1076 and 1715181_._3_._peg_._1076 | -
rxn00832_c: IMP 1,2-hydrolase (decyclizing) | H2O + IMP <=> FAICAR | cytosol | 2.1.2.3, 3.5.4.10 | 1715181_._3_._peg_._1076 and 1715181_._3_._peg_._1076 | -
rxn03084_c: 5'-Phosphoribosylformylglycinamide:L-glutamine amido-ligase (ADP-forming) | H2O + ATP + L-Glutamine + N-Formyl-GAR => ADP + Phosphate + L-Glutamate + H+ + 5'-Phosphoribosylformylglycinamidine | cytosol | 6.3.5.3 | 1715181_._3_._peg_._1080 and 1715181_._3_._peg_._1081 and 1715181_._3_._peg_._1082 | -
rxn02937_c: 2-(Formamido)-N1-(5-phosphoribosyl)acetamidine cyclo-ligase (ADP-forming) | ATP + 5'-Phosphoribosylformylglycinamidine <=> ADP + Phosphate + H+ + AIR | cytosol | 6.3.3.1 | 1715181_._3_._peg_._1078 or 1715181_._3_._peg_._1078 | -
rxn00237_c: ATP:GDP phosphotransferase | ATP + GDP <=> ADP + GTP | cytosol | 2.7.4.6 | 1715181_._3_._peg_._2777 | -
rxn01548_c: guanosine:phosphate alpha-D-ribosyltransferase | Phosphate + Guanosine <=> Guanine + Ribose 1-phosphate | cytosol | 2.4.2.1, 2.4.2.15 | 1715181_._3_._peg_._222 | -
rxn00915_c: GMP:diphosphate 5-phospho-alpha-D-ribosyltransferase | PRPP + Guanine => PPi + H+ + GMP | cytosol | 2.4.2.22, 2.4.2.7, 2.4.2.8 | 1715181_._3_._peg_._1504 | -
rxn00837_c: inosine-5'-phosphate:NADP+ oxidoreductase (aminating) | NADPH + 2 H+ + GMP => NADP + NH3 + IMP | cytosol | 1.6.6.8, 1.7.1.7 | 1715181_._3_._peg_._626 | -
rxn00838_c: IMP:L-aspartate ligase (GDP-forming) | GTP + L-Aspartate + IMP => Phosphate + GDP + 2 H+ + Adenylosuccinate | cytosol | 6.3.4.4 | 1715181_._3_._peg_._804 | -
rxn00800_c: N6-(1,2-dicarboxyethyl)AMP AMP-lyase (fumarate-forming) | Adenylosuccinate <=> AMP + Fumarate | cytosol | 4.3.2.2 | 1715181_._3_._peg_._2620 or 1715181_._3_._peg_._2620 | -
rxn03136_c: 1-(5'-Phosphoribosyl)-5-amino-4-(N-succinocarboxamide)-imidazole AMP-lyase | SAICAR <=> H+ + Fumarate + AICAR | cytosol | 4.3.2.2 | 1715181_._3_._peg_._2620 or 1715181_._3_._peg_._2620 | -
rxn00834_c: IMP:NAD+ oxidoreductase | H2O + NAD + IMP <=> NADH + H+ + XMP | cytosol | 1.1.1.205 | 1715181_._3_._peg_._697 | -
rxn00239_c: ATP:GMP phosphotransferase | ATP + H+ + GMP <=> ADP + GDP | cytosol | 2.7.4.8 | 1715181_._3_._peg_._2069 or 1715181_._3_._peg_._2069 | -
rxn01446_c: Deoxyguanosine:orthophosphate ribosyltransferase | Phosphate + Deoxyguanosine <=> Guanine + deoxyribose-1-phosphate | cytosol | 2.4.2.1, 2.4.2.4 | 1715181_._3_._peg_._222 | -
rxn01225_c: Guanine aminohydrolase | H2O + H+ + Guanine => NH3 + XAN | cytosol | 3.5.4.3 | 1715181_._3_._peg_._2538 or 1715181_._3_._peg_._403 | -
rxn01544_c: XMP:pyrophosphate phosphoribosyltransferase | PRPP + XAN => PPi + H+ + XMP | cytosol | 2.4.2.22, 2.4.2.8 | 1715181_._3_._peg_._1504 or 1715181_._3_._peg_._2623 | -
rxn01543_c: rxn01543 | H2O + XAN <=> H+ + 5-Ureido-4-imidazole carboxylate | cytosol | 3.5.2.- | 1715181_._3_._peg_._803 | -
rxn01649_c: Xanthosine:orthophosphate ribosyltransferase | Phosphate + Xanthosine <=> XAN + Ribose 1-phosphate | cytosol | 2.4.2.-, 2.4.2.1 | 1715181_._3_._peg_._222 | -
rxn01358_c: inosine:phosphate alpha-D-ribosyltransferase | Phosphate + Inosine <=> HYXN + Ribose 1-phosphate | cytosol | 2.4.2.1, 2.4.2.15 | 1715181_._3_._peg_._222 | -
rxn00836_c: IMP:diphosphate phospho-D-ribosyltransferase | PRPP + HYXN => PPi + H+ + IMP | cytosol | 2.4.2.8 | 1715181_._3_._peg_._1504 | -
rxn01985_c: Deoxyinosine:orthophosphate ribosyltransferase | Phosphate + Deoxyinosine <=> HYXN + deoxyribose-1-phosphate | cytosol | 2.4.2.1, 2.4.2.4 | 1715181_._3_._peg_._222 | -
rxn01859_c: Deoxyadenosine:orthophosphate ribosyltransferase | Phosphate + Deoxyadenosine <=> Adenine + deoxyribose-1-phosphate | cytosol | 2.4.2.1 | 1715181_._3_._peg_._222 | -
rxn00139_c: AMP:diphosphate phospho-D-ribosyltransferase | PRPP + Adenine => PPi + AMP + H+ | cytosol | 2.4.2.7, 2.4.2.8 | 1715181_._3_._peg_._1996 | -
rxn01138_c: Adenosine:phosphate alpha-D-ribosyltransferase | Phosphate + Adenosine <=> Adenine + Ribose 1-phosphate | cytosol | 2.4.2.1 | 1715181_._3_._peg_._222 | -
rxn06205_c: urate-3-ribonucleoside:phosphate D-ribosyltransferase | Phosphate + Urate-3-ribonucleoside <=> Urate + Ribose 1-phosphate | cytosol | 2.4.2.16 | 1715181_._3_._peg_._404 | -
rxn03147_c: 1-(5-Phosphoribosyl)-5-amino-4-carboxyimidazole:L-aspartate ligase (ADP-forming) | ATP + L-Aspartate + 5'-Phosphoribosyl-4-carboxy-5-aminoimidazole => ADP + Phosphate + H+ + SAICAR | cytosol | 6.3.2.6 | 1715181_._3_._peg_._1083 or 1715181_._3_._peg_._1078 | -
rxn00515_c: ATP:IDP phosphotransferase | ATP + IDP <=> ADP + ITP | cytosol | 2.7.4.6 | 1715181_._3_._peg_._2777 | -
rxn00775_c: ADPribose ribophosphohydrolase | H2O + ADPribose => AMP + 2 H+ + ribose-5-phosphate | cytosol | 3.6.1.-, 3.6.1.13, 3.6.1.21 | 1715181_._3_._peg_._2225 or 1715181_._3_._peg_._2375 | -
rxn01508_c: ATP:deoxyadenosine 5'-phosphotransferase | ATP + Deoxyadenosine <=> ADP + H+ + dAMP | cytosol | 2.7.1.76 | 1715181_._3_._peg_._2457 and 1715181_._3_._peg_._2457 | -
rxn01127_c: ATP:dAMP phosphotransferase | ATP + H+ + dAMP <=> ADP + dADP | cytosol | 2.7.4.11, 2.7.4.3 | 1715181_._3_._peg_._1447 | -
rxn00839_c: ATP:dADP phosphotransferase | ATP + dADP <=> ADP + dATP | cytosol | 2.7.4.6 | 1715181_._3_._peg_._2777 | -
rxn05231_c: 2'-Deoxyadenosine 5'-diphosphate:oxidized-thioredoxin 2'-oxidoreductase | ADP + trdrd => H2O + dADP + trdox | cytosol | 1.17.4.1 | 1715181_._3_._peg_._1914 and 1715181_._3_._peg_._1915 and 1715181_._3_._peg_._2787 | -
rxn00303_c: ATP:GTP 3'-diphosphotransferase | ATP + GTP <=> AMP + 2 H+ + Guanosine 5'-triphosphate,3'-diphosphate | cytosol | 2.7.6.5 | 1715181_._3_._peg_._1980 or 1715181_._3_._peg_._635 | -
rxn00065_c: ATP diphosphate-lyase (cyclizing; 3',5'-cyclic-AMP-forming) | ATP => PPi + H+ + cAMP | cytosol | 4.6.1.1 | 1715181_._3_._peg_._636 or 1715181_._3_._peg_._636 | -
rxn02521_c: 2',3'-Cyclic AMP 3'-nucleotidohydrolase | H2O + 2',3'-Cyclic AMP => H+ + 3'-AMP | cytosol | 3.1.4.16 | 1715181_._3_._peg_._2303 | -
rxn03483_c: 2',3'-Cyclic GMP 3'-nucleotidohydrolase | H2O + 2',3'-Cyclic GMP => H+ + Gp | cytosol | 3.1.4.16 | 1715181_._3_._peg_._2303 | -
rxn00134_c: ATP:adenosine 5'-phosphotransferase | ATP + Adenosine <=> ADP + AMP + H+ | cytosol | 2.7.1.20, 2.7.1.74 | 1715181_._3_._peg_._2155 | -
rxn05233_c: 2'-Deoxyguanosine 5'-diphosphate:oxidized-thioredoxin 2'-oxidoreductase | GDP + trdrd => H2O + dGDP + trdox | cytosol | 1.17.4.1 | 1715181_._3_._peg_._1914 and 1715181_._3_._peg_._1915 and 1715181_._3_._peg_._2787 | -
rxn04453_c: 5-Hydroxyisourate amidohydrolase | H2O + 5-Hydroxyisourate => H+ + 5-Hydroxy-2-oxo-4-ureido-2,5-dihydro-1H-imidazole-5-carboxylate | cytosol | 3.5.2.17 | 1715181_._3_._peg_._2213 | -
rxn04457_c: rxn04457 | 5-Hydroxy-2-oxo-4-ureido-2,5-dihydro-1H-imidazole-5-carboxylate => CO2 + (R)-Allantoin | cytosol | - | - | -
rxn01858_c: Deoxyadenosine aminohydrolase | H2O + H+ + Deoxyadenosine => NH3 + Deoxyinosine | cytosol | 3.5.4.4 | 1715181_._3_._peg_._403 | -
rxn01137_c: Adenosine aminohydrolase | H2O + H+ + Adenosine => NH3 + Inosine | cytosol | 3.5.4.4 | 1715181_._3_._peg_._403 | -
rxn05232_c: 2'-Deoxyadenosine 5'-triphosphate:oxydized-thioredoxin 2'-oxidoreductase | ATP + trdrd => H2O + dATP + trdox | cytosol | 1.17.4.2 | 1715181_._3_._peg_._796 | -
rxn02827_c: rxn02827 | Formiminoglycine <=> H2O + H+ + Imidazolone | cytosol | 3.5.2.- | 1715181_._3_._peg_._803 | -

Genes: 1715181_._3_._peg_._1504, 1715181_._3_._peg_._1029, 1715181_._3_._peg_._1802, 1715181_._3_._peg_._222, 1715181_._3_._peg_._2620, 1715181_._3_._peg_._1980, 1715181_._3_._peg_._626, 1715181_._3_._peg_._1447, 1715181_._3_._peg_._796, 1715181_._3_._peg_._2457, 1715181_._3_._peg_._1996, 1715181_._3_._peg_._1079, 1715181_._3_._peg_._1102, 1715181_._3_._peg_._2777, 1715181_._3_._peg_._804, 1715181_._3_._peg_._2069, 1715181_._3_._peg_._1083, 1715181_._3_._peg_._1078, 1715181_._3_._peg_._2623, 1715181_._3_._peg_._1076, 1715181_._3_._peg_._2225, 1715181_._3_._peg_._2375, 1715181_._3_._peg_._803, 1715181_._3_._peg_._2206, 1715181_._3_._peg_._404, 1715181_._3_._peg_._1914, 1715181_._3_._peg_._1915, 1715181_._3_._peg_._2787, 1715181_._3_._peg_._635, 1715181_._3_._peg_._636, 1715181_._3_._peg_._2303, 1715181_._3_._peg_._697, 1715181_._3_._peg_._1080, 1715181_._3_._peg_._1081, 1715181_._3_._peg_._1082, 1715181_._3_._peg_._2155, 1715181_._3_._peg_._2213, 1715181_._3_._peg_._2538, 1715181_._3_._peg_._403, 1715181_._3_._peg_._1077